SRR9205990.asm1 (Gibbons-Lab/2021_microbiome_course_data): Nucleotides
Organism: an organism or community that the file does not name
5 reactions and 2 genes.
The model file names no subsystems; reactions are grouped by the subsystem or pathway that their identifiers have in BiGG, VMH, KEGG or MetaCyc, so a group may be only a fragment of its pathway.

1. Adenylate kinase (d form) (ADKd)
   DAMP + DATP <-> 2 DADP  (cytosol)
   Genes: k141_5_24
   MetaNetX MNXR95454

2. 3'-Phospho-5'-adenylyl sulfate 3'-phosphohydrolase (BPNT2), EC 3.1.3.7
   H2O + 3'-Phosphoadenylyl sulfate -> Adenosine 5'-phosphosulfate + Phosphate  (cytosol)
   Genes: k141_9_34
   KEGG R00508; MetaNetX MNXR96322

3. Adenylate kinase (CPK1)
   CMP + CTP <-> 2 CDP  (cytosol)
   Genes: k141_5_24
   MetaNetX MNXR96876

4. Adenylate kinase (CYTK2_1)
   CTP + DCMP <-> CDP + DCDP  (cytosol)
   Genes: k141_5_24
   MetaNetX MNXR97054

5. Sulfate adenylyltransferase (SADT), EC 2.7.7.4
   ATP + H+ + Sulfate -> Adenosine 5'-phosphosulfate + Diphosphate  (cytosol)
   Rhea 18133, 18134; KEGG R00529; MetaNetX MNXR104240

Genes: k141_5_24, k141_9_34